SRR9275233.asm1 (Gibbons-Lab/2021_microbiome_course_data): Oxidoreduction of electron transfer metabolites
Organism: an organism or community that the file does not name
3 reactions and 4 genes.
The model file names no subsystems; reactions are grouped by the subsystem or pathway that their identifiers have in BiGG, VMH, KEGG or MetaCyc, so a group may be only a fragment of its pathway.

1. FNRR3
   Oxidized ferredoxin + Hydrogen => Reduced ferredoxin + 2 H+  (cytosol)
   Genes: k141_174_23 or k141_269_11

2. NADH dehydrogenase (ubiquinone-8 & 3.5 protons), EC 1.6.5.3
   4.5 H+ [cytosol] + Nicotinamide adenine dinucleotide - reduced [cytosol] + Ubiquinone-8 [cytosol] => 3.5 H+ [extracellular space] + Nicotinamide adenine dinucleotide [cytosol] + Ubiquinol-8 [cytosol]
   Genes: k141_269_10 and k141_269_11 and k141_269_12

3. Succinyl-coA reductase (NADPH), EC 1.2.1.76
   H+ + Nicotinamide adenine dinucleotide phosphate - reduced + Succinyl-CoA <=> Coenzyme A + Nicotinamide adenine dinucleotide phosphate + Succinic semialdehyde  (cytosol)